Purine synthesis in Streptococcus oralis SK304
Subsystem of AGORA2 Streptococcus oralis SK304, a genome-scale metabolic model of Streptococcus oralis SK304, version 2.01. It holds 11 reactions and 11 genes.

1. adenylsuccinate lyase, EC 4.3.2.2
   N6-(1,2-Dicarboxyethyl)-AMP <-> AMP + Fumarate  (cytosol)
   Genes: (HMPREF1125_RS05540 or WP_000610733.1) or (HMPREF1125_RS05540 or WP_000610733.1)

2. adenylosuccinate lyase, EC 4.3.2.2
   (S)-2-[5-Amino-1-(5-phospho-D-ribosyl)imidazole-4-carboxamido]succinate <-> 5-Amino-1-(5-Phospho-D-ribosyl)imidazole-4-carboxamide + Fumarate  (cytosol)
   Genes: (HMPREF1125_RS05540 or WP_000610733.1) or (WP_000610733.1 or HMPREF1125_RS05540)

3. Phosphoribosylaminoimidazolecarboxamide Formyltransferase, EC 2.1.2.3
   10-Formyltetrahydrofolate + 5-Amino-1-(5-Phospho-D-ribosyl)imidazole-4-carboxamide <-> 5-Formamido-1-(5-phospho-D-ribosyl)imidazole-4-carboxamide + 5,6,7,8-Tetrahydrofolate  (cytosol)
   Genes: 1161421.3.585_12.peg

4. IMP Cyclohydrolase, EC 2.1.2.3, 3.5.4.10
   H2O + IMP <-> 5-Formamido-1-(5-phospho-D-ribosyl)imidazole-4-carboxamide  (cytosol)
   Genes: 1161421.3.585_12.peg

5. Glutamine Phosphoribosyldiphosphate Amidotransferase, EC 2.4.2.14
   L-glutamine + H2O + 5-Phospho-alpha-D-ribose 1-diphosphate -> L-glutamate + Diphosphate + 5-Phospho-beta-D-ribosylamine  (cytosol)
   Genes: 1161421.3.582.peg

6. phosphoribosylglycinamide synthetase, EC 6.3.4.13
   ATP + Glycine + 5-Phospho-beta-D-ribosylamine -> ADP + N1-(5-Phospho-D-ribosyl)glycinamide + H+ + phosphate  (cytosol)
   Genes: 1161421.3.589.peg

7. phosphoribosylglycinamide formyltransferase, irreversible, EC 2.1.2.2
   10-Formyltetrahydrofolate + N1-(5-Phospho-D-ribosyl)glycinamide -> N2-Formyl-N1-(5-phospho-D-ribosyl)glycinamide + H+ + 5,6,7,8-Tetrahydrofolate  (cytosol)
   Genes: 1161421.3.584_3.peg

8. Phosphoribosylformylglycinamidine Synthase, EC 6.3.5.3
   ATP + N2-Formyl-N1-(5-phospho-D-ribosyl)glycinamide + L-glutamine + H2O -> ADP + 2-(Formamido)-N1-(5-phospho-D-ribosyl)acetamidine + L-glutamate + H+ + phosphate  (cytosol)
   Genes: 1161421.3.581_5_6.peg or 1161421.3.581_5_6.peg

9. phosphoribosylaminoimidazole synthase, EC 6.3.3.1
   ATP + 2-(Formamido)-N1-(5-phospho-D-ribosyl)acetamidine -> ADP + 5-amino-1-(5-phospho-D-ribosyl)imidazole + 2 H+ + phosphate  (cytosol)
   Genes: 1161421.3.583_8.peg

10. Phosphoribosylaminoimidazole carboxylase, EC 4.1.1.21
   5-amino-1-(5-phospho-D-ribosyl)imidazole + ATP + Bicarbonate -> 5-amino-1-(5-phospho-D-ribosyl)imidazole-4-carboxylate + ADP + H+ + phosphate  (cytosol)
   Genes: 1161421.3.590_22.peg or 1161421.3.591_9.peg

11. phosphoribosylaminoimidazolesuccinocarboxamide synthase, EC 6.3.2.6
   5-amino-1-(5-phospho-D-ribosyl)imidazole-4-carboxylate + L-aspartate + ATP -> (S)-2-[5-Amino-1-(5-phospho-D-ribosyl)imidazole-4-carboxamido]succinate + ADP + H+ + phosphate  (cytosol)
   Genes: 1161421.3.580_10.peg

Genes: HMPREF1125_RS05540, WP_000610733.1, 1161421.3.585_12.peg, 1161421.3.590_22.peg, 1161421.3.591_9.peg, 1161421.3.584_3.peg, 1161421.3.582.peg, 1161421.3.589.peg, 1161421.3.583_8.peg, 1161421.3.580_10.peg, 1161421.3.581_5_6.peg